One subsystem of GCF_964249425.1 (pascalaldo/bigg_models_data), a genome-scale metabolic model of an organism or community that the file does not name: 6 reactions and 1 gene.
The model file names no subsystems; reactions are grouped by the subsystem or pathway that their identifiers have in BiGG, VMH, KEGG or MetaCyc, so a group may be only a fragment of its pathway.

- H2O + Nicotinamide adenine dinucleotide - reduced → (R)-NADHX in the cytosol. NADH hydratase, spontaneous (no gene).
- Adenosine 5'-(3-{5-[(2S)-5-carbamoyl-2-hydroxy-3,4-dihydropyridin-1-yl]-5-deoxy-?-D-ribofuranosyl} dihydrogen diphosphate) ⇌ (R)-NADHX in the cytosol. NADHX epimerase, encoded by CLOINNGCF_964249425_03720.
- ADP + Adenosine 5'-(3-{5-[(2S)-5-carbamoyl-2-hydroxy-3,4-dihydropyridin-1-yl]-5-deoxy-?-D-ribofuranosyl} dihydrogen diphosphate) → AMP + H+ + Nicotinamide adenine dinucleotide - reduced + Phosphate in the cytosol. NADHX dehydratase, encoded by CLOINNGCF_964249425_03720.
- H2O + Nicotinamide adenine dinucleotide phosphate - reduced → (R)-NADPHX in the cytosol. NADPH hydratase, spontaneous (no gene).
- (R)-NADPHX ⇌ (S)-NADPHX in the cytosol. NADPHX epimerase, encoded by CLOINNGCF_964249425_03720.
- ADP + (S)-NADPHX → AMP + H+ + Nicotinamide adenine dinucleotide phosphate - reduced + Phosphate in the cytosol. NADPHX dehydratase, encoded by CLOINNGCF_964249425_03720.

Subsystem: Metabolite Repair